Methionine Metabolism in Limosilactobacillus reuteri
Subsystem of Lreu_draft_3_refined (Lactobacillus_reuteri_MM41A_GEM), a genome-scale metabolic model of Limosilactobacillus reuteri. It holds 15 reactions and 18 genes.
The model file names no subsystems; reactions are grouped by the subsystem or pathway that their identifiers have in BiGG, VMH, KEGG or MetaCyc, so a group may be only a fragment of its pathway.

1. Methionine transaminase (ARAT), EC 2.6.1.5, 2.6.1.57
   4-Methylthio-2-oxobutanoate + L-Glutamate ⇌ 2-Oxoglutarate + H+ + L-Methionine  (cytosol)
   Genes: MBLCLPDI_00832

2. Methionine adenosyltransferase (METAT), EC 2.5.1.6
   ATP + H2O + L-Methionine → S-Adenosyl-L-methionine + Phosphate + Diphosphate  (cytosol)
   Genes: MBLCLPDI_01433

3. Homocysteine S-methyltransferase (HCYSMT), EC 2.1.1.-, 2.1.1.10
   S-Adenosyl-L-methionine + L-Homocysteine → S-Adenosyl-L-homocysteine + H+ + L-Methionine  (cytosol)
   Genes: MBLCLPDI_00667 or MBLCLPDI_01170

4. S-adenosylhomocysteine nucleosidase (AHCYSNS), EC 3.2.2.9
   S-Adenosyl-L-homocysteine + H2O → Adenine + S-Ribosyl-L-homocysteine  (cytosol)
   Genes: MBLCLPDI_00684

5. S-ribosylhomocysteine cleavage enzyme (RHCCE), EC 4.4.1.21
   S-Ribosyl-L-homocysteine → 4,5-dihydroxy-2,3-pentanedione + L-Homocysteine  (cytosol)
   Genes: MBLCLPDI_01744

6. O acetylhomoserine  thiol  lyase (AHSERL2), EC 2.5.1.49
   O Acetyl L homoserine + Hydrogen sulfide ⇌ Acetate + H+ + L-Homocysteine  (cytosol)
   Genes: LLMG_RS00495

7. Homocysteine Methyltransferase (HCYSMT2), EC 2.1.1.10
   L-Homocysteine + S-Methyl-L-methionine → H+ + 2 L-Methionine  (cytosol)
   Genes: MBLCLPDI_01170

8. Methionine g lyase (METGL), EC 4.4.1.11
   H2O + L-Methionine → 2-Oxobutanoate + Methanethiol + Ammonium  (cytosol)
   Genes: MBLCLPDI_00320

9. Homoserine O trans acetylase (HSERTA), EC 2.3.1.31
   Acetyl-CoA + L-Homoserine ⇌ O Acetyl L homoserine + CoA  (cytosol)
   Genes: MBLCLPDI_01947

10. Homoserine O-succinyltransferase (HSST), EC 2.3.1.46
   L-Homoserine + Succinyl-CoA → CoA + O-Succinyl-L-homoserine  (cytosol)
   Genes: MBLCLPDI_01947

11. O-succinylhomoserine lyase (L-cysteine) (SHSL1), EC 2.5.1.48
   L-Cysteine + O-Succinyl-L-homoserine → L-Cystathionine + H+ + Succinate  (cytosol)
   Genes: MBLCLPDI_00320

12. Cystathionine g lyase (CYSTGL), EC 4.4.1.1
   L-Cystathionine + H2O → 2-Oxobutanoate + L-Cysteine + Ammonium  (cytosol)
   Genes: lp_3517_missing or MBLCLPDI_00320

13. Cystathionine b-lyase (CYSTL), EC 4.4.1.8
   L-Cystathionine + H2O → L-Homocysteine + Ammonium + Pyruvate  (cytosol)
   Genes: (MBLCLPDI_00320 or (b3008_missing or MBLCLPDI_02078)) or (MBLCLPDI_00320 or lp_3517_missing)

14. L-methionine-S-oxide reductase (METSOXR1), EC 1.8.4.11, 1.8.4.13, 1.8.4.14
   L-Methionine Sulfoxide + Reduced thioredoxin → H2O + L-Methionine + Oxidized thioredoxin  (cytosol)
   Genes: (b3551_missing and b2582_missing) or (b2582_missing and MBLCLPDI_01332) or (b3781_missing and MBLCLPDI_01332) or (b3551_missing and b3781_missing)

15. L-methionine-R-sulfoxide reductase (METSOXR2), EC 1.8.4.11, 1.8.4.13, 1.8.4.14
   L-methionine-R-sulfoxide + Reduced thioredoxin → H2O + L-Methionine + Oxidized thioredoxin  (cytosol)
   Genes: (b1832_missing and b3781_missing) or (b2582_missing and MBLCLPDI_00204) or (b3781_missing and MBLCLPDI_00204) or (b1832_missing and b2582_missing)